One subsystem of R_bromii_L263 (cumbof/muODE), a genome-scale metabolic model of an organism or community that the file does not name: 7 reactions and 5 genes.

- ATP + L-Aspartate <-> ADP + 4-Phospho-L-aspartate in the cytosol. ATP:L-aspartate 4-phosphotransferase (EC 2.7.2.4), encoded by NZ_DS480313_1_8. KEGG R00480; MetaNetX MNXR96085.
- Phosphate + NADP + L-Aspartate4-semialdehyde <-> H+ + NADPH + 4-Phospho-L-aspartate in the cytosol. L-Aspartate-4-semialdehyde:NADP+ oxidoreductase (phosphorylating) (EC 1.2.1.11), encoded by NZ_DS480328_1_53. KEGG R02291; MetaNetX MNXR96039.
- Pyruvate + L-Aspartate4-semialdehyde -> H2O + H+ + (2S,4S)-4-Hydroxy-2,3,4,5-tetrahydrodipicolinate in the cytosol. L-Aspartate-4-semialdehyde hydro-lyase (adding pyruvate and cyclizing) (EC 4.3.3.7), encoded by NZ_DS480318_1_116.
- H+ + NADH + (2S,4S)-4-Hydroxy-2,3,4,5-tetrahydrodipicolinate -> H2O + NAD + tetrahydrodipicolinate in the cytosol. 2,3,4,5-Tetrahydrodipicolinate:NAD+ oxidoreductase (EC 1.17.1.8), encoded by NZ_DS480318_1_117.
- H+ + NADPH + (2S,4S)-4-Hydroxy-2,3,4,5-tetrahydrodipicolinate -> H2O + NADP + tetrahydrodipicolinate in the cytosol. 2,3,4,5-Tetrahydrodipicolinate:NADP+ oxidoreductase (EC 1.17.1.8), encoded by NZ_DS480318_1_117.
- LL-2,6-Diaminopimelate <-> meso-2,6-Diaminopimelate in the cytosol. LL-2,6-Diaminoheptanedioate 2-epimerase (EC 5.1.1.7), encoded by NZ_DS480318_1_9. KEGG R02735; MetaNetX MNXR97143.
- H+ + meso-2,6-Diaminopimelate -> CO2 + L-Lysine in the cytosol. meso-2,6-diaminoheptanedioate carboxy-lyase (L-lysine-forming) (EC 4.1.1.20), no gene assigned. KEGG R00451; MetaNetX MNXR97141.

Subsystem: L-lysine biosynthesis II